Dioxin degradation in Halobacterium salinarum (strain ATCC 29341 / DSM 671 / R1)
Subsystem of Path2Models BMID000000141972, a genome-scale metabolic model of Halobacterium salinarum (strain ATCC 29341 / DSM 671 / R1). It holds 1 reaction and 4 genes.
The model assigns no subsystems; reactions are grouped by the KEGG pathway of their KEGG reaction, so a group may be only a fragment of its pathway. Arrows are two-way because the pipeline did not curate directions.

1. acetaldehyde:NAD+ oxidoreductase (CoA-acetylating) (MNXR353_i), EC 1.2.1.10
   H(+) + NADH(2-) + acetyl-CoA(4-) <-> CoA + acetaldehyde + NAD(+)  (intracellular)
   Genes: MetaCyc_GJVF_644_MONOMER or MetaCyc_GJVF_670_MONOMER or MetaCyc_GJVF_772_MONOMER or MetaCyc_GJVF_2050_MONOMER
   KEGG R00228

Genes: MetaCyc_GJVF_644_MONOMER, MetaCyc_GJVF_670_MONOMER, MetaCyc_GJVF_772_MONOMER, MetaCyc_GJVF_2050_MONOMER